One subsystem of Path2Models BMID000000140628, a genome-scale metabolic model of Burkholderia pseudomallei (strain 1106a): 12 reactions and 21 genes.
The model assigns no subsystems; reactions are grouped by the KEGG pathway of their KEGG reaction, so a group may be only a fragment of its pathway. Arrows are two-way because the pipeline did not curate directions.

- (6R)-5,10-methylenetetrahydrofolate + H2O + glycine <-> L-serine + (6S)-5,6,7,8-tetrahydrofolate in the intracellular. 5,10-Methylenetetrahydrofolate:glycine hydroxymethyltransferase (EC 2.1.2.1), encoded by BURPS1106A_3234 or BURPS1106A_A0740 or BURPS1106A_3997 or MetaCyc_GHVF_4826_MONOMER or MetaCyc_GHVF_3234_MONOMER.
- H(+) + 2 H2O + alpha-aminopropionitrile <-> NH4(+) + alanine in the intracellular. alpha-Aminopropiononitrile aminohydrolase (EC 3.5.5.1), encoded by BURPS1106A_3322.
- NH4(+) + L-aspartate(1-) <-> L-asparagine zwitterion + H2O in the intracellular. L-Asparagine amidohydrolase (EC 3.5.1.1, 3.5.1.38, 3.5.5.4), encoded by BURPS1106A_2305 or BURPS1106A_0733 or BURPS1106A_A0231 or BURPS1106A_A0918 or MetaCyc_GHVF_5854_MONOMER or MetaCyc_GHVF_2305_MONOMER.
- H(+) + diphosphate(3-) + AMP + L-asparagine zwitterion <-> NH4(+) + ATP + L-aspartate(1-) in the intracellular. L-aspartate:ammonia ligase (AMP-forming) (EC 6.3.1.1, 6.3.5.4), encoded by BURPS1106A_0733 or BURPS1106A_2305 or BURPS1106A_A0231 or BURPS1106A_A0918 or MetaCyc_GHVF_732_MONOMER or MetaCyc_GHVF_1916_MONOMER or MetaCyc_GHVF_4316_MONOMER or MetaCyc_GHVF_5002_MONOMER.
- 2 H2O + gamma-Amino-gamma-cyanobutanoate <-> NH4(+) + glutamate(1-) in the intracellular. gamma-Amino-gamma-cyanobutanoate aminohydrolase (EC 3.5.5.1), encoded by BURPS1106A_3322.
- H2O + gamma-Glutamyl-beta-cyanoalanine <-> H(+) + 3-cyano-L-alaninate + L-glutamate in the intracellular. (5-Glutamyl)-peptide:amino-acid 5-glutamyltransferase (EC 2.3.2.2), encoded by BURPS1106A_0467 or BURPS1106A_0744 or BURPS1106A_A1739.
- H2O + gamma-glutamyl-beta-aminopropiononitrile <-> β-aminopropionitrile + L-glutamate in the intracellular. gamma-Glutamyl-beta-aminopropiononitrile amidohydrolase (EC 2.3.2.2), encoded by BURPS1106A_0467 or BURPS1106A_0744 or BURPS1106A_A1739.
- H2O + linamarin <-> beta-D-glucose + 2-hydroxy-2-methylpropanenitrile in the intracellular. RXN-5341.c (EC 3.2.1.21), encoded by BURPS1106A_A2247 or MetaCyc_GHVF_6330_MONOMER.
- beta-D-glucose + (2R)-2-hydroxy-2-methylbutanenitrile <-> lotaustralin + H2O in the intracellular. RXN-9674.c (EC 3.2.1.21), encoded by BURPS1106A_A2247 or MetaCyc_GHVF_6330_MONOMER.
- H2O + dhurrin <-> beta-D-glucose + (S)-4-hydroxymandelonitrile in the intracellular. RXN-9588.c (EC 3.2.1.-, 3.2.1.21), encoded by BURPS1106A_A2247.
- H2O + (R)-amygdalin <-> (R)-prunasin + D-glucopyranose in the intracellular. amygdalin beta-glucosidase (EC 3.2.1.117, 3.2.1.21), encoded by BURPS1106A_A2247.
- H2O + (R)-prunasin <-> mandelonitrile + D-glucopyranose in the intracellular. (R)-Prunasin beta-D-glucohydrolase (EC 3.2.1.118, 3.2.1.21), encoded by BURPS1106A_A2247.

Subsystem: Cyanoamino acid metabolism